Biotin metabolism in an organism or community that the file does not name
Subsystem of Psychrobacter_sp_S18_bc14_testmultiplegenomes (TheMEMOLab/SalmonMicrobialGenomeAtlas_SMGA), a genome-scale metabolic model of an organism or community that the file does not name. It holds 6 reactions and 8 genes.

reaction | equation | compartment | EC | gene rule | PMID
AOXSr: 8-amino-7-oxononanoate synthase | L-alanine + H+ + Pimeloyl-CoA <-> 8-Amino-7-oxononanoate + CO2 + CoA | cytosol | 2.3.1.47 | Psychrobacter_sp._S18_bc14__testmultiplegenomes.RAST.CDS.2285 | -
AMAOTr: adenosylmethionine-8-amino-7-oxononanoate transaminase | 8-Amino-7-oxononanoate + S-Adenosyl-L-methionine <-> S-Adenosyl-4-methylthio-2-oxobutanoate + 7,8-Diaminononanoate | cytosol | 2.6.1.62 | Psychrobacter_sp._S18_bc14__testmultiplegenomes.RAST.CDS.2894 or Psychrobacter_sp._S18_bc14__testmultiplegenomes.RAST.CDS.2895 | -
DBTS: dethiobiotin synthase | ATP + CO2 + 7,8-Diaminononanoate -> ADP + Dethiobiotin + 3 H+ + phosphate | cytosol | 6.3.3.3 | Psychrobacter_sp._S18_bc14__testmultiplegenomes.RAST.CDS.2896 | -
BACCLi: biotin-[acetyl-CoA-carboxylase] ligase, irreversible | Biotinyl-5-AMP + Diphosphate -> ATP + Biotin + H+ | cytosol | - | Psychrobacter_sp._S18_bc14__testmultiplegenomes.RAST.CDS.2872 or Psychrobacter_sp._S18_bc14__testmultiplegenomes.RAST.CDS.2873 | -
BTNPL: Holocarboxylase Synthestase (Biotin Protein Ligase) | Apocarboxylase (Lys residue) + Biotinyl-5-AMP -> AMP + Holocarboxylase (biotin covalent bound to Lys residue of apoC) + H+ | cytosol | - | Psychrobacter_sp._S18_bc14__testmultiplegenomes.RAST.CDS.2873 or Psychrobacter_sp._S18_bc14__testmultiplegenomes.RAST.CDS.2872 | -
BTNCLi: biotin-carboxyl-carrier-protein:carbon-dioxide ligase (ADP-forming) | Holocarboxylase (biotin covalent bound to Lys residue of apoC) + ATP + Bicarbonate -> ADP + Carboxybiotin-carboxyl-carrier protein + H+ + phosphate | cytosol | - | Psychrobacter_sp._S18_bc14__testmultiplegenomes.RAST.CDS.806 and Psychrobacter_sp._S18_bc14__testmultiplegenomes.RAST.CDS.807 | -